A KEGG organism pathway
Organism: Mesorhizobium japonicum MAFF 303099 (Prokaryotes > Bacteria > Alphaproteobacteria > Mesorhizobium)
Projected from a reference pathway through KEGG orthologs, so not all of it need apply to this organism.

[Reaction sequence 1]
Step 1: D-Fructose 6-phosphate => D-Glucosamine 6-phosphate. L-Glutamine + D-Fructose 6-phosphate <=> L-Glutamate + D-Glucosamine 6-phosphate (R00768, EC 2.6.1.16). Catalysed by glutamine---fructose-6-phosphate transaminase (isomerizing): mll0833, mll4767, mlr6386, mlr6774.
Step 2: D-Glucosamine 6-phosphate => alpha-D-Glucosamine 1-phosphate. alpha-D-Glucosamine 1-phosphate <=> D-Glucosamine 6-phosphate (R02060, EC 5.4.2.10). Catalysed by phosphoglucosamine mutase: mll3879.
Step 3: alpha-D-Glucosamine 1-phosphate => N-Acetyl-alpha-D-glucosamine 1-phosphate. Acetyl-CoA + alpha-D-Glucosamine 1-phosphate <=> CoA + N-Acetyl-alpha-D-glucosamine 1-phosphate (R05332, EC 2.3.1.157). Catalysed by bifunctional UDP-N-acetylglucosamine pyrophosphorylase / glucosamine-1-phosphate N-acetyltransferase: mll0836.
Step 4: N-Acetyl-alpha-D-glucosamine 1-phosphate => UDP-N-acetyl-alpha-D-glucosamine. UTP + N-Acetyl-alpha-D-glucosamine 1-phosphate <=> Diphosphate + UDP-N-acetyl-alpha-D-glucosamine (R00416, EC 2.7.7.23). Catalysed by bifunctional UDP-N-acetylglucosamine pyrophosphorylase / glucosamine-1-phosphate N-acetyltransferase: mll0836.
Step 5: UDP-N-acetyl-alpha-D-glucosamine => UDP-N-acetyl-3-(1-carboxyvinyl)-D-glucosamine. Phosphoenolpyruvate + UDP-N-acetyl-alpha-D-glucosamine <=> UDP-N-acetyl-3-(1-carboxyvinyl)-D-glucosamine + Orthophosphate (R00660, EC 2.5.1.7). Catalysed by UDP-N-acetylglucosamine 1-carboxyvinyltransferase: mll6459, mll7251.
Step 6: UDP-N-acetyl-3-(1-carboxyvinyl)-D-glucosamine => UDP-N-acetylmuramate. UDP-N-acetylmuramate + NAD+ <=> UDP-N-acetyl-3-(1-carboxyvinyl)-D-glucosamine + NADH + H+ (R03191, EC 1.3.1.98). Catalysed by UDP-N-acetylmuramate dehydrogenase: mll1552. Alternatively: UDP-N-acetylmuramate + NADP+ <=> UDP-N-acetyl-3-(1-carboxyvinyl)-D-glucosamine + NADPH + H+ (R03192, EC 1.3.1.98). Catalysed by UDP-N-acetylmuramate dehydrogenase: mll1552.

[Reaction sequence 2]
Step 1: Sedoheptulose 7-phosphate <=> D-glycero-beta-D-manno-Heptose 7-phosphate (R05645, EC 5.3.1.28). Catalysed by D-sedoheptulose 7-phosphate isomerase: mll2561.
Step 2: D-glycero-beta-D-manno-Heptose 7-phosphate => D-glycero-beta-D-manno-Heptose 1,7-bisphosphate. ATP + D-glycero-beta-D-manno-Heptose 7-phosphate <=> ADP + D-glycero-beta-D-manno-Heptose 1,7-bisphosphate (R05646, EC 2.7.1.167). Catalysed by D-beta-D-heptose 7-phosphate kinase / D-beta-D-heptose 1-phosphate adenosyltransferase: mll2562.
Step 3: D-glycero-beta-D-manno-Heptose 1,7-bisphosphate => D-glycero-beta-D-manno-Heptose 1-phosphate. D-glycero-beta-D-manno-Heptose 1,7-bisphosphate + H2O <=> D-glycero-beta-D-manno-Heptose 1-phosphate + Orthophosphate (R05647, EC 3.1.3.82). Catalysed by D-glycero-D-manno-heptose 1,7-bisphosphate phosphatase: mll2559.
Step 4: D-glycero-beta-D-manno-Heptose 1-phosphate => ADP-D-glycero-beta-D-manno-heptose. ATP + D-glycero-beta-D-manno-Heptose 1-phosphate <=> Diphosphate + ADP-D-glycero-beta-D-manno-heptose (R05644, EC 2.7.7.70). Catalysed by D-beta-D-heptose 7-phosphate kinase / D-beta-D-heptose 1-phosphate adenosyltransferase: mll2562.
Step 5: ADP-D-glycero-beta-D-manno-heptose <=> ADP-L-glycero-beta-D-manno-heptose (R05176, EC 5.1.3.20). Catalysed by ADP-L-glycero-D-manno-heptose 6-epimerase: mlr2565.

[Reaction sequence 3]
Step 1: alpha-D-Glucose => alpha-D-Glucose 6-phosphate. ATP + alpha-D-Glucose <=> ADP + alpha-D-Glucose 6-phosphate (R01786, EC 2.7.1.2). Catalysed by glucokinase: mlr4640; glucokinase: mlr7234. Alternatively: Polyphosphate + alpha-D-Glucose <=> Polyphosphate + alpha-D-Glucose 6-phosphate (R02189, EC 2.7.1.63). Catalysed by polyphosphate glucokinase: mlr4209.
Step 2: alpha-D-Glucose 6-phosphate => D-Glucose 1-phosphate. D-Glucose 1-phosphate <=> alpha-D-Glucose 6-phosphate (R00959, EC 5.4.2.2). Catalysed by phosphoglucomutase: mlr7590.
Step 3: D-Glucose 1-phosphate => UDP-glucose. UTP + D-Glucose 1-phosphate <=> Diphosphate + UDP-glucose (R00289, EC 2.7.7.9). Catalysed by UTP--glucose-1-phosphate uridylyltransferase: mll3025, mlr5275.

[Reaction sequence 4]
Step 1: D-Glucose 1-phosphate => dTDP-glucose. dTTP + D-Glucose 1-phosphate <=> Diphosphate + dTDP-glucose (R02328, EC 2.7.7.24). Catalysed by glucose-1-phosphate thymidylyltransferase: mlr7550.
Step 2: dTDP-glucose => dTDP-4-oxo-6-deoxy-D-glucose. dTDP-glucose <=> dTDP-4-oxo-6-deoxy-D-glucose + H2O (R06513, EC 4.2.1.46). Catalysed by dTDP-glucose 4,6-dehydratase: mlr7552.
Step 3: dTDP-4-oxo-6-deoxy-D-glucose <=> dTDP-4-dehydro-beta-L-rhamnose (R06514, EC 5.1.3.13). Catalysed by dTDP-4-dehydrorhamnose 3,5-epimerase: mll5319, mlr7551.
Step 4: dTDP-4-dehydro-beta-L-rhamnose => dTDP-L-rhamnose. dTDP-L-rhamnose + NADP+ <=> dTDP-4-dehydro-beta-L-rhamnose + NADPH + H+ (R02777, EC 1.1.1.133). Catalysed by dTDP-4-dehydrorhamnose reductase: mlr7553.

[Reaction sequence 5]
Step 1: UDP-glucose => UDP-glucuronate. UDP-glucose + H2O + 2 NAD+ <=> UDP-glucuronate + 2 NADH + 2 H+ (R00286, EC 1.1.1.22). Catalysed by UDPglucose 6-dehydrogenase: mlr5265.
Step 2: UDP-glucuronate => UDP-D-xylose. UDP-glucuronate <=> UDP-D-xylose + CO2 (R01384, EC 4.1.1.35). Catalysed by UDP-glucuronate decarboxylase: mll7879.
Step 3: UDP-D-xylose <=> UDP-L-arabinose. UDP-L-arabinose <=> UDP-D-xylose (R01473, EC 5.1.3.5). Catalysed by UDP-arabinose 4-epimerase: mll7878.

[Reaction sequence 6]
Step 1: D-Fructose 6-phosphate <=> D-Mannose 6-phosphate. D-Mannose 6-phosphate <=> D-Fructose 6-phosphate (R00772, EC 5.3.1.8). Catalysed by mannose-1-phosphate guanylyltransferase / mannose-6-phosphate isomerase: mlr5802.
Step 2: D-Mannose 6-phosphate <=> D-Mannose 1-phosphate (R01818, EC 5.4.2.8). Catalysed by phosphomannomutase: mll7567, phosphomannomutase (mlr5801).
Step 3: D-Mannose 1-phosphate => GDP-mannose. GTP + D-Mannose 1-phosphate <=> Diphosphate + GDP-mannose (R00885, EC 2.7.7.13). Catalysed by mannose-1-phosphate guanylyltransferase / mannose-6-phosphate isomerase: mlr5802.

[Reaction sequence 7]
Step 1: GDP-mannose => GDP-4-dehydro-6-deoxy-D-mannose. GDP-mannose <=> GDP-4-dehydro-6-deoxy-D-mannose + H2O (R00888, EC 4.2.1.47). Catalysed by GDPmannose 4,6-dehydratase: GDP-D-mannose dehydratase (mll5922), GDP-mannose 4 (mlr5849).
Step 2: GDP-4-dehydro-6-deoxy-D-mannose => GDP-L-fucose. GDP-L-fucose + NADP+ <=> GDP-4-dehydro-6-deoxy-D-mannose + NADPH + H+ (R05692, EC 1.1.1.271). Catalysed by GDP-L-fucose synthase: GDP-L-fucose synthetase (mlr8749).

[Reaction sequence 8 (genes listed for only part of it)]
Step 1: D-Ribulose 5-phosphate => D-Arabinose 5-phosphate. D-Arabinose 5-phosphate <=> D-Ribulose 5-phosphate (R01530, EC 5.3.1.13). Catalysed by arabinose-5-phosphate isomerase: mll3023.
Step 2: D-Arabinose 5-phosphate => 3-Deoxy-D-manno-octulosonate 8-phosphate. 3-Deoxy-D-manno-octulosonate 8-phosphate + Orthophosphate <=> Phosphoenolpyruvate + D-Arabinose 5-phosphate + H2O (R03254, EC 2.5.1.55). Catalysed by 2-dehydro-3-deoxyphosphooctonate aldolase (KDO 8-P synthase): mlr0374.
Step 3: 3-Deoxy-D-manno-octulosonate 8-phosphate => 3-Deoxy-D-manno-octulosonate. Reaction R03350. No gene is listed for this step.
Step 4: 3-Deoxy-D-manno-octulosonate => CMP-3-deoxy-D-manno-octulosonate. CTP + 3-Deoxy-D-manno-octulosonate <=> Diphosphate + CMP-3-deoxy-D-manno-octulosonate (R03351, EC 2.7.7.38). Catalysed by 3-deoxy-manno-octulosonate cytidylyltransferase (CMP-KDO synthetase): mlr5497.

[Reaction sequence 9 (genes listed for only part of it)]
Step 1: 1,6-Anhydro-N-acetyl-beta-muramate => N-Acetylmuramic acid 6-phosphate. ATP + 1,6-Anhydro-N-acetyl-beta-muramate + H2O <=> ADP + N-Acetylmuramic acid 6-phosphate (R12755, EC 2.7.1.170). Catalysed by anhydro-N-acetylmuramic acid kinase: mll7241.
Step 2: N-Acetylmuramic acid 6-phosphate => N-Acetylmuramate. Reaction R11785. No gene is listed for this step.
Step 3: N-Acetylmuramate => N-Acetylmuramic acid alpha-1-phosphate. N-Acetylmuramate + ATP <=> N-Acetylmuramic acid alpha-1-phosphate + ADP (R11024, EC 2.7.1.221). Catalysed by N-acetylmuramate 1-kinase: mll5086.
Step 4: N-Acetylmuramic acid alpha-1-phosphate => UDP-N-acetylmuramate. N-Acetylmuramic acid alpha-1-phosphate + UTP <=> UDP-N-acetylmuramate + Diphosphate (R11025, EC 2.7.7.99). Catalysed by N-acetyl-alpha-D-muramate 1-phosphate uridylyltransferase: mll5085.

[Reaction sequence 10 (genes listed for only part of it)]
Step 1: Sedoheptulose 7-phosphate <=> D-glycero-alpha-D-manno-Heptose 7-phosphate (R09769, EC 5.3.1.28). Catalysed by D-sedoheptulose 7-phosphate isomerase: mll2561.
Step 2: D-glycero-alpha-D-manno-Heptose 7-phosphate => D-glycero-alpha-D-manno-Heptose 1,7-bisphosphate. Reaction R09770. No gene is listed for this step.
Step 3: D-glycero-alpha-D-manno-Heptose 1,7-bisphosphate => D-glycero-alpha-D-manno-Heptose 1-phosphate. D-glycero-alpha-D-manno-Heptose 1,7-bisphosphate + H2O <=> D-glycero-alpha-D-manno-Heptose 1-phosphate + Orthophosphate (R09771, EC 3.1.3.83). Catalysed by D-glycero-D-manno-heptose 1,7-bisphosphate phosphatase: mll2559.
Step 4: D-glycero-alpha-D-manno-Heptose 1-phosphate => GDP-D-glycero-alpha-D-manno-heptose. Reaction R09772. No gene is listed for this step.

[Further reactions]
  UDP-N-acetyl-alpha-D-glucosamine => UDP-N-acetyl-2-amino-2-deoxy-D-glucuronate. UDP-N-acetyl-alpha-D-glucosamine + 2 NAD+ + H2O <=> UDP-N-acetyl-2-amino-2-deoxy-D-glucuronate + 2 NADH + 2 H+ (R00421, EC 1.1.1.136). Catalysed by UDP-N-acetyl-D-glucosamine dehydrogenase: nucleotide-sugar dehydrogenase (mlr3262).
  UDP-2-acetamido-2-deoxy-alpha-D-ribo-hex-3-uluronate => UDP-2-acetamido-3-amino-2,3-dideoxy-alpha-D-glucuronate. UDP-2-acetamido-2-deoxy-alpha-D-ribo-hex-3-uluronate + L-Glutamate <=> UDP-2-acetamido-3-amino-2,3-dideoxy-alpha-D-glucuronate + 2-Oxoglutarate (R10141, EC 2.6.1.98). Catalysed by UDP-2-acetamido-2-deoxy-ribo-hexuluronate aminotransferase: mll7579.
  UDP-glucuronate <=> UDP-D-galacturonate (R01385, EC 5.1.3.6). Catalysed by UDP-glucuronate 4-epimerase: mll6759, mlr7549.
  UDP-glucose <=> UDP-alpha-D-galactose (R00291, EC 5.1.3.2). Catalysed by UDP-glucose 4-epimerase: mll1234, mlr5697, mlr8551.
  D-Glucose 1-phosphate => ADP-glucose. ATP + D-Glucose 1-phosphate <=> Diphosphate + ADP-glucose (R00948, EC 2.7.7.27). Catalysed by glucose-1-phosphate adenylyltransferase: mlr7588.
  dTDP-6-deoxy-beta-L-talose <=> dTDP-L-rhamnose (R10279, EC 5.1.3.25). Catalysed by dTDP-L-rhamnose 4-epimerase: mlr7558.
  alpha-D-Glucose 6-phosphate <=> D-Fructose 6-phosphate (R13199, EC 5.3.1.9). Catalysed by glucose-6-phosphate isomerase: mlr5411.
  N-Acetyl-D-glucosamine => N-Acetyl-alpha-D-glucosamine 1-phosphate. N-Acetyl-D-glucosamine + ATP <=> N-Acetyl-alpha-D-glucosamine 1-phosphate + ADP (R08968, EC 2.7.1.162, 2.7.1.-). Catalysed by N-acetylmuramate 1-kinase: mll5086.
  D-Fructose => D-Fructose 6-phosphate. ATP + D-Fructose <=> ADP + D-Fructose 6-phosphate (R00760, EC 2.7.1.4). Catalysed by fructokinase: mll7580.

Name of this pathway: Biosynthesis of nucleotide sugars - Mesorhizobium japonicum MAFF 303099
KEGG pathway mlo01250
Class: Pathway map

[Modules complete in this genome]
  ADP-LDmanHep biosynthesis, sedoheptulose-7P => ADP-LDmanHep (M00064)
  UDP-Glc biosynthesis, Glc => UDP-Glc (M00549)
  dTDP-L-Rha biosynthesis, Glc-1P => dTDP-L-Rha (M00793)
  UDP-GlcNAc biosynthesis, prokaryotes, Fru-6P => UDP-GlcNAc (M00909)
  UDP-MurNAc biosynthesis, Fru-6P => UDP-MurNAc (M00995)
  GDP-L-Fuc biosynthesis, GDP-Man => GDP-L-Fuc (M01016)
  UDP-Xyl/L-Ara biosynthesis, UDP-Glc => UDP-Xyl => UDP-L-Ala (M00997)
  UDP-GlcA/GalA biosynthesis, UDP-Glc => UDP-GlcA => UDP-GalA (M00999)
  GDP-Man biosynthesis, Fru-6P => GDP-Man (M01000)
